blankName (saracardoso/Metabolic_Models): Transport reactions (part 8 of 21)
Organism: Homo sapiens
4034 reactions and 586 genes.

1104. MAR05560
   leucine [cytosol] + threonine [extracellular] ⇌ leucine [extracellular] + threonine [cytosol]
   Genes: SLC7A5
   Evidence: PMID 14770309, 14770310
   MetaNetX MNXR105590

1105. MAR05561
   homoserine [cytosol] + leucine [extracellular] ⇌ homoserine [extracellular] + leucine [cytosol]
   Genes: SLC7A5
   Evidence: PMID 14770309, 14770310
   MetaNetX MNXR105591

1106. MAR05441
   homoserine [cytosol] ⇌ homoserine [extracellular]
   Genes: SLC43A1
   Evidence: PMID 12930836, 16288981, 911815, 10049700, 10574970, 11389679, 11557028, 11564694, 12824232, 14574404
   MetaNetX MNXR100678

1107. MAR05510
   homoserine [cytosol] + serine [extracellular] ⇌ homoserine [extracellular] + serine [cytosol]
   Genes: SLC7A5
   Evidence: PMID 14770309, 14770310
   MetaNetX MNXR105549

1108. MAR05521
   homoserine [cytosol] + methionine [extracellular] ⇌ homoserine [extracellular] + methionine [cytosol]
   Genes: SLC7A5
   Evidence: PMID 14770309, 14770310
   MetaNetX MNXR105559

1109. MAR05531
   homoserine [cytosol] + tryptophan [extracellular] ⇌ homoserine [extracellular] + tryptophan [cytosol]
   Genes: SLC7A5 or ABCA1
   Evidence: PMID 14770309, 14770310
   MetaNetX MNXR105569

1110. MAR05540
   homoserine [cytosol] + phenylalanine [extracellular] ⇌ homoserine [extracellular] + phenylalanine [cytosol]
   Genes: SLC7A5 or ABCA1
   Evidence: PMID 14770309, 14770310
   MetaNetX MNXR105572

1111. MAR05548
   homoserine [cytosol] + tyrosine [extracellular] ⇌ homoserine [extracellular] + tyrosine [cytosol]
   Genes: SLC7A5
   Evidence: PMID 14770309, 14770310
   MetaNetX MNXR105579

1112. MAR05566
   homoserine [cytosol] + proline [extracellular] ⇌ homoserine [extracellular] + proline [cytosol]
   Genes: SLC7A5
   Evidence: PMID 14770309, 14770310
   MetaNetX MNXR105595

1113. MAR05573
   homoserine [cytosol] + valine [extracellular] ⇌ homoserine [extracellular] + valine [cytosol]
   Genes: SLC7A5
   Evidence: PMID 14770309, 14770310
   MetaNetX MNXR105602

1114. MAR05575
   homoserine [cytosol] + threonine [extracellular] ⇌ homoserine [extracellular] + threonine [cytosol]
   Genes: SLC7A5
   Evidence: PMID 14770309, 14770310
   MetaNetX MNXR105604

1115. MAR05577
   homoserine [cytosol] + isoleucine [extracellular] ⇌ homoserine [extracellular] + isoleucine [cytosol]
   Genes: SLC7A5
   Evidence: PMID 14770309, 14770310
   MetaNetX MNXR105606

1116. MAR05800
   homoserine [extracellular] + Na+ [extracellular] + serine [cytosol] → homoserine [cytosol] + Na+ [cytosol] + serine [extracellular]
   Genes: SLC7A6
   Evidence: PMID 14770309, 14770310
   MetaNetX MNXR105797

1117. MAR05645
   homoserine [cytosol] + Na+ [extracellular] + serine [extracellular] → homoserine [extracellular] + Na+ [cytosol] + serine [cytosol]
   Genes: SLC7A6 or SLC7A5
   Evidence: PMID 14770309, 14770310
   MetaNetX MNXR105657

1118. MAR05801
   homoserine [extracellular] + methionine [cytosol] + Na+ [extracellular] → homoserine [cytosol] + methionine [extracellular] + Na+ [cytosol]
   Genes: SLC7A6
   Evidence: PMID 14770309, 14770310
   MetaNetX MNXR105798

1119. MAR05660
   homoserine [cytosol] + methionine [extracellular] + Na+ [extracellular] → homoserine [extracellular] + methionine [cytosol] + Na+ [cytosol]
   Genes: SLC7A6 or SLC7A5
   Evidence: PMID 14770309, 14770310
   MetaNetX MNXR105672

1120. MAR05802
   homoserine [extracellular] + Na+ [extracellular] + tryptophan [cytosol] → homoserine [cytosol] + Na+ [cytosol] + tryptophan [extracellular]
   Genes: SLC7A6
   Evidence: PMID 14770309, 14770310
   MetaNetX MNXR105799

1121. MAR05675
   homoserine [cytosol] + Na+ [extracellular] + tryptophan [extracellular] → homoserine [extracellular] + Na+ [cytosol] + tryptophan [cytosol]
   Genes: SLC7A6 or SLC7A5
   Evidence: PMID 14770309, 14770310
   MetaNetX MNXR105687

1122. MAR05803
   homoserine [extracellular] + Na+ [extracellular] + phenylalanine [cytosol] → homoserine [cytosol] + Na+ [cytosol] + phenylalanine [extracellular]
   Genes: SLC7A6
   Evidence: PMID 14770309, 14770310
   MetaNetX MNXR105800

1123. MAR05690
   homoserine [cytosol] + Na+ [extracellular] + phenylalanine [extracellular] → homoserine [extracellular] + Na+ [cytosol] + phenylalanine [cytosol]
   Genes: SLC7A6
   Evidence: PMID 14770309, 14770310
   MetaNetX MNXR105702

1124. MAR05804
   homoserine [extracellular] + Na+ [extracellular] + tyrosine [cytosol] → homoserine [cytosol] + Na+ [cytosol] + tyrosine [extracellular]
   Genes: SLC7A6
   Evidence: PMID 14770309, 14770310
   MetaNetX MNXR105801

1125. MAR05705
   homoserine [cytosol] + Na+ [extracellular] + tyrosine [extracellular] → homoserine [extracellular] + Na+ [cytosol] + tyrosine [cytosol]
   Genes: SLC7A6
   Evidence: PMID 14770309, 14770310
   MetaNetX MNXR105717

1126. MAR05806
   homoserine [extracellular] + leucine [cytosol] + Na+ [extracellular] → homoserine [cytosol] + leucine [extracellular] + Na+ [cytosol]
   Genes: SLC7A6
   Evidence: PMID 14770309, 14770310
   MetaNetX MNXR105803

1127. MAR05735
   homoserine [cytosol] + leucine [extracellular] + Na+ [extracellular] → homoserine [extracellular] + leucine [cytosol] + Na+ [cytosol]
   Genes: SLC7A6
   Evidence: PMID 14770309, 14770310
   MetaNetX MNXR105742

1128. MAR05807
   homoserine [extracellular] + Na+ [extracellular] + proline [cytosol] → homoserine [cytosol] + Na+ [cytosol] + proline [extracellular]
   Genes: SLC7A6
   Evidence: PMID 14770309, 14770310
   MetaNetX MNXR105804

1129. MAR05750
   homoserine [cytosol] + Na+ [extracellular] + proline [extracellular] → homoserine [extracellular] + Na+ [cytosol] + proline [cytosol]
   Genes: SLC7A6
   Evidence: PMID 14770309, 14770310
   MetaNetX MNXR105757

1130. MAR05809
   homoserine [extracellular] + Na+ [extracellular] + valine [cytosol] → homoserine [cytosol] + Na+ [cytosol] + valine [extracellular]
   Genes: SLC7A6
   Evidence: PMID 14770309, 14770310
   MetaNetX MNXR105806

1131. MAR05780
   homoserine [cytosol] + Na+ [extracellular] + valine [extracellular] → homoserine [extracellular] + Na+ [cytosol] + valine [cytosol]
   Genes: SLC7A6
   Evidence: PMID 14770309, 14770310
   MetaNetX MNXR105782

1132. MAR05810
   homoserine [extracellular] + Na+ [extracellular] + threonine [cytosol] → homoserine [cytosol] + Na+ [cytosol] + threonine [extracellular]
   Genes: SLC7A6
   Evidence: PMID 14770309, 14770310
   MetaNetX MNXR105807

1133. MAR05795
   homoserine [cytosol] + Na+ [extracellular] + threonine [extracellular] → homoserine [extracellular] + Na+ [cytosol] + threonine [cytosol]
   Genes: SLC7A6
   Evidence: PMID 14770309, 14770310
   MetaNetX MNXR105792

1134. MAR05811
   homoserine [extracellular] + isoleucine [cytosol] + Na+ [extracellular] → homoserine [cytosol] + isoleucine [extracellular] + Na+ [cytosol]
   Genes: SLC7A6
   Evidence: PMID 14770309, 14770310
   MetaNetX MNXR105808

1135. MAR05826
   homoserine [cytosol] + isoleucine [extracellular] + Na+ [extracellular] → homoserine [extracellular] + isoleucine [cytosol] + Na+ [cytosol]
   Genes: SLC7A6
   Evidence: PMID 14770309, 14770310
   MetaNetX MNXR105823

1136. MAR05897
   homoserine [extracellular] + lysine [cytosol] + Na+ [extracellular] → homoserine [cytosol] + lysine [extracellular] + Na+ [cytosol]
   Genes: SLC7A6
   Evidence: PMID 14770309, 14770310
   MetaNetX MNXR105893

1137. MAR05921
   homoserine [cytosol] + lysine [extracellular] → homoserine [extracellular] + lysine [cytosol]
   Genes: SLC7A9 and SLC7A6 and SLC3A1
   Evidence: PMID 14770309, 14770310
   MetaNetX MNXR105917

1138. MAR05899
   homoserine [extracellular] + Na+ [extracellular] + ornithine [cytosol] → homoserine [cytosol] + Na+ [cytosol] + ornithine [extracellular]
   Genes: SLC7A6
   Evidence: PMID 14770309, 14770310
   MetaNetX MNXR105895

1139. MAR05953
   homoserine [cytosol] + ornithine [extracellular] → homoserine [extracellular] + ornithine [cytosol]
   Genes: SLC7A9 and SLC7A6 and SLC3A1
   Evidence: PMID 14770309, 14770310
   MetaNetX MNXR105947

1140. MAR05900
   histidine [cytosol] + homoserine [extracellular] + Na+ [extracellular] → histidine [extracellular] + homoserine [cytosol] + Na+ [cytosol]
   Genes: SLC7A6
   Evidence: PMID 14770309, 14770310
   MetaNetX MNXR105896

1141. MAR05958
   histidine [extracellular] + serine [cytosol] → histidine [cytosol] + serine [extracellular]
   Genes: SLC7A9 and SLC7A6 and SLC3A1
   Evidence: PMID 14770309, 14770310
   MetaNetX MNXR105952

1142. MAR05845
   histidine [cytosol] + Na+ [extracellular] + serine [extracellular] → histidine [extracellular] + Na+ [cytosol] + serine [cytosol]
   Genes: SLC7A6
   Evidence: PMID 14770309, 14770310
   MetaNetX MNXR105841

1143. MAR05959
   histidine [extracellular] + methionine [cytosol] → histidine [cytosol] + methionine [extracellular]
   Genes: SLC7A9 and SLC7A6 and SLC3A1
   Evidence: PMID 14770309, 14770310
   MetaNetX MNXR105953

1144. MAR05850
   histidine [cytosol] + methionine [extracellular] + Na+ [extracellular] → histidine [extracellular] + methionine [cytosol] + Na+ [cytosol]
   Genes: SLC7A6
   Evidence: PMID 14770309, 14770310
   MetaNetX MNXR105846

1145. MAR05960
   histidine [extracellular] + tryptophan [cytosol] → histidine [cytosol] + tryptophan [extracellular]
   Genes: SLC7A9 and SLC7A6 and SLC3A1
   Evidence: PMID 14770309, 14770310
   MetaNetX MNXR105954

1146. MAR05855
   histidine [cytosol] + Na+ [extracellular] + tryptophan [extracellular] → histidine [extracellular] + Na+ [cytosol] + tryptophan [cytosol]
   Genes: SLC7A6
   Evidence: PMID 14770309, 14770310
   MetaNetX MNXR105851

1147. MAR05961
   histidine [extracellular] + phenylalanine [cytosol] → histidine [cytosol] + phenylalanine [extracellular]
   Genes: SLC7A9 and SLC7A6 and SLC3A1
   Evidence: PMID 14770309, 14770310
   MetaNetX MNXR105955

1148. MAR05860
   histidine [cytosol] + Na+ [extracellular] + phenylalanine [extracellular] → histidine [extracellular] + Na+ [cytosol] + phenylalanine [cytosol]
   Genes: SLC7A6
   Evidence: PMID 14770309, 14770310
   MetaNetX MNXR105856

1149. MAR05962
   histidine [extracellular] + tyrosine [cytosol] → histidine [cytosol] + tyrosine [extracellular]
   Genes: SLC7A9 and SLC7A6 and SLC3A1
   Evidence: PMID 14770309, 14770310
   MetaNetX MNXR105956

1150. MAR05865
   histidine [cytosol] + Na+ [extracellular] + tyrosine [extracellular] → histidine [extracellular] + Na+ [cytosol] + tyrosine [cytosol]
   Genes: SLC7A6
   Evidence: PMID 14770309, 14770310
   MetaNetX MNXR105861

1151. MAR05964
   histidine [extracellular] + leucine [cytosol] → histidine [cytosol] + leucine [extracellular]
   Genes: SLC7A9 and SLC7A6 and SLC3A1
   Evidence: PMID 14770309, 14770310
   MetaNetX MNXR105958

1152. MAR05875
   histidine [cytosol] + leucine [extracellular] + Na+ [extracellular] → histidine [extracellular] + leucine [cytosol] + Na+ [cytosol]
   Genes: SLC7A6
   Evidence: PMID 14770309, 14770310
   MetaNetX MNXR105871

1153. MAR05965
   histidine [extracellular] + proline [cytosol] → histidine [cytosol] + proline [extracellular]
   Genes: SLC7A9 and SLC7A6 and SLC3A1
   Evidence: PMID 14770309, 14770310
   MetaNetX MNXR105959

1154. MAR05880
   histidine [cytosol] + Na+ [extracellular] + proline [extracellular] → histidine [extracellular] + Na+ [cytosol] + proline [cytosol]
   Genes: SLC7A6
   Evidence: PMID 14770309, 14770310
   MetaNetX MNXR105876

1155. MAR05967
   histidine [extracellular] + valine [cytosol] → histidine [cytosol] + valine [extracellular]
   Genes: SLC7A9 and SLC7A6 and SLC3A1
   Evidence: PMID 14770309, 14770310
   MetaNetX MNXR105961

1156. MAR05890
   histidine [cytosol] + Na+ [extracellular] + valine [extracellular] → histidine [extracellular] + Na+ [cytosol] + valine [cytosol]
   Genes: SLC7A6
   Evidence: PMID 14770309, 14770310
   MetaNetX MNXR105886

1157. MAR05968
   histidine [extracellular] + threonine [cytosol] → histidine [cytosol] + threonine [extracellular]
   Genes: SLC7A9 and SLC7A6 and SLC3A1
   Evidence: PMID 14770309, 14770310
   MetaNetX MNXR105962

1158. MAR05895
   histidine [cytosol] + Na+ [extracellular] + threonine [extracellular] → histidine [extracellular] + Na+ [cytosol] + threonine [cytosol]
   Genes: SLC7A6
   Evidence: PMID 14770309, 14770310
   MetaNetX MNXR105891

1159. MAR05969
   histidine [extracellular] + homoserine [cytosol] → histidine [cytosol] + homoserine [extracellular]
   Genes: SLC7A9 and SLC7A6 and SLC3A1
   Evidence: PMID 14770309, 14770310
   MetaNetX MNXR105963

1160. MAR05905
   histidine [cytosol] + isoleucine [extracellular] + Na+ [extracellular] → histidine [extracellular] + isoleucine [cytosol] + Na+ [cytosol]
   Genes: SLC7A6
   Evidence: PMID 14770309, 14770310
   MetaNetX MNXR105901

1161. MAR05970
   histidine [extracellular] + isoleucine [cytosol] → histidine [cytosol] + isoleucine [extracellular]
   Genes: SLC7A9 and SLC7A6 and SLC3A1
   Evidence: PMID 14770309, 14770310
   MetaNetX MNXR105964

1162. MAR06303
   H+ [cytosol] + histidine [cytosol] + lysine [mitochondria] → H+ [mitochondria] + histidine [mitochondria] + lysine [cytosol]
   Genes: SLC25A2
   Evidence: PMID 14598172
   MetaNetX MNXR106277

1163. MAR06304
   histidine [mitochondria] + lysine [cytosol] + H+ [inner mitochondria] → H+ [mitochondria] + histidine [cytosol] + lysine [mitochondria]
   Genes: SLC25A2
   Evidence: PMID 14598172
   MetaNetX MNXR106285

1164. MAR06313
   H+ [cytosol] + histidine [cytosol] + ornithine [mitochondria] → H+ [mitochondria] + histidine [mitochondria] + ornithine [cytosol]
   Genes: SLC25A15 or SLC25A2
   Evidence: PMID 14598172
   MetaNetX MNXR106284

1165. MAR06314
   histidine [mitochondria] + ornithine [cytosol] + H+ [inner mitochondria] → H+ [mitochondria] + histidine [cytosol] + ornithine [mitochondria]
   Genes: SLC25A15 or SLC25A2
   Evidence: PMID 14598172
   MetaNetX MNXR106287

1166. MAR06316
   citrulline [mitochondria] + histidine [cytosol] + H+ [inner mitochondria] → citrulline [cytosol] + H+ [mitochondria] + histidine [mitochondria]
   Genes: SLC25A2
   Evidence: PMID 14598172
   MetaNetX MNXR106291

1167. MAR06305
   citrulline [cytosol] + H+ [cytosol] + lysine [mitochondria] → citrulline [mitochondria] + H+ [mitochondria] + lysine [cytosol]
   Genes: SLC25A2
   Evidence: PMID 14598172
   MetaNetX MNXR106278

1168. MAR06306
   citrulline [mitochondria] + lysine [cytosol] + H+ [inner mitochondria] → citrulline [cytosol] + H+ [mitochondria] + lysine [mitochondria]
   Genes: SLC25A2
   Evidence: PMID 14598172
   MetaNetX MNXR106289

1169. MAR06315
   citrulline [cytosol] + histidine [mitochondria] + H+ [inner mitochondria] → citrulline [mitochondria] + H+ [mitochondria] + histidine [cytosol]
   Genes: SLC25A2
   Evidence: PMID 14598172
   MetaNetX MNXR106288

1170. MAR06317
   citrulline [mitochondria] + ornithine [cytosol] + H+ [inner mitochondria] → citrulline [cytosol] + H+ [mitochondria] + ornithine [mitochondria]
   Genes: SLC25A15 or SLC25A2
   Evidence: PMID 14598172

1171. MAR06318
   citrulline [cytosol] + H+ [cytosol] + ornithine [mitochondria] → citrulline [mitochondria] + H+ [mitochondria] + ornithine [cytosol]
   Genes: SLC25A15 or SLC25A2
   Evidence: PMID 14598172

1172. MAR06327
   citrulline [mitochondria] + H+ [inner mitochondria] → citrulline [cytosol] + H+ [mitochondria]
   Genes: SLC25A15 or SLC25A2
   Evidence: PMID 14598172, 8132483
   MetaNetX MNXR96735

1173. Citrulline Mitochondrial Transport via Proton Antiport (MAR00124), EC 3.2.1.14
   citrulline [mitochondria] ⇌ citrulline [cytosol]
   Genes: SLC25A15 or SLC25A2
   Evidence: PMID 14598172
   MetaNetX MNXR96735

1174. Mitochondrial Carrier (Mc) Tcdb:2.A.29.19.1 (MAR02271)
   citrulline [cytosol] + ornithine [mitochondria] → citrulline [mitochondria] + ornithine [cytosol]
   Genes: SLC25A2
   Evidence: PMID 14770309, 14770310
   MetaNetX MNXR105405

1175. MAR05844
   Na+ [extracellular] + ornithine [cytosol] + serine [extracellular] → Na+ [cytosol] + ornithine [extracellular] + serine [cytosol]
   Genes: SLC7A6
   Evidence: PMID 14770309, 14770310
   MetaNetX MNXR105840

1176. MAR05094
   ornithine [extracellular] → ornithine [cytosol]
   Genes: SLC7A2 or SLC38A4 or SLC7A1 or SLC7A3
   Evidence: PMID 14770310, 11004451, 15465786, 16082501, 17466261, 7718542, 10049700, 10072483, 10391915, 10574970, 11311135, 11389679, 11557028, 11564694, 11742812, 11827462, 12117417, 12824232, 14574404, 7690540, 9751058, 9759917, 12883891, 16288981, 1904693, 4424190, 6432599, 9868191

1177. MAR05849
   methionine [extracellular] + Na+ [extracellular] + ornithine [cytosol] → methionine [cytosol] + Na+ [cytosol] + ornithine [extracellular]
   Genes: SLC7A6
   Evidence: PMID 14770309, 14770310
   MetaNetX MNXR105845

1178. MAR05519
   methionine [cytosol] + valine [extracellular] ⇌ methionine [extracellular] + valine [cytosol]
   Genes: SLC7A5
   Evidence: PMID 14770309, 14770310
   MetaNetX MNXR105557

1179. MAR05520
   methionine [cytosol] + threonine [extracellular] ⇌ methionine [extracellular] + threonine [cytosol]
   Genes: SLC7A5
   Evidence: PMID 14770309, 14770310
   MetaNetX MNXR105558

1180. MAR05522
   isoleucine [cytosol] + methionine [extracellular] ⇌ isoleucine [extracellular] + methionine [cytosol]
   Genes: SLC7A5
   Evidence: PMID 14770309, 14770310
   MetaNetX MNXR105560

1181. MAR05092
   isoleucine [cytosol] ⇌ isoleucine [extracellular]
   Genes: (SLC7A8 and SLC3A2) or SLC7A2 or SLC7A5 or SLC36A1 or SLC7A1 or SLC43A1 or SLC7A7 or SLC7A3 or SLC43A2
   Evidence: PMID 12930836, 16288981, 911815, 10049700, 10574970, 11389679, 11557028, 11564694, 12824232, 14574404
   MetaNetX MNXR100824

1182. MAR05316
   isoleucine [extracellular] + Na+ [extracellular] → isoleucine [cytosol] + Na+ [cytosol]
   Genes: SLC6A15 or SLC6A19 or SLC6A14
   Evidence: PMID 12930836, 17322374
   MetaNetX MNXR100823

1183. MAR05511
   isoleucine [cytosol] + serine [extracellular] ⇌ isoleucine [extracellular] + serine [cytosol]
   Genes: SLC7A5
   Evidence: PMID 14770309, 14770310
   MetaNetX MNXR105550

1184. MAR05532
   isoleucine [cytosol] + tryptophan [extracellular] ⇌ isoleucine [extracellular] + tryptophan [cytosol]
   Genes: SLC7A5 or ABCA1
   Evidence: PMID 14770309, 14770310
   MetaNetX MNXR105570

1185. MAR05541
   isoleucine [cytosol] + phenylalanine [extracellular] ⇌ isoleucine [extracellular] + phenylalanine [cytosol]
   Genes: SLC7A5 or ABCA1
   Evidence: PMID 14770309, 14770310
   MetaNetX MNXR100819

1186. MAR05549
   isoleucine [cytosol] + tyrosine [extracellular] ⇌ isoleucine [extracellular] + tyrosine [cytosol]
   Genes: SLC7A5
   Evidence: PMID 14770309, 14770310
   MetaNetX MNXR105580

1187. MAR05562
   isoleucine [cytosol] + leucine [extracellular] ⇌ isoleucine [extracellular] + leucine [cytosol]
   Genes: SLC7A5
   Evidence: PMID 14770309, 14770310
   MetaNetX MNXR100817

1188. MAR05567
   isoleucine [cytosol] + proline [extracellular] ⇌ isoleucine [extracellular] + proline [cytosol]
   Genes: SLC7A5
   Evidence: PMID 14770309, 14770310
   MetaNetX MNXR105596

1189. MAR05574
   isoleucine [cytosol] + valine [extracellular] ⇌ isoleucine [extracellular] + valine [cytosol]
   Genes: SLC7A5
   Evidence: PMID 14770309, 14770310
   MetaNetX MNXR105603

1190. MAR05576
   isoleucine [cytosol] + threonine [extracellular] ⇌ isoleucine [extracellular] + threonine [cytosol]
   Genes: SLC7A5
   Evidence: PMID 14770309, 14770310
   MetaNetX MNXR105605

1191. MAR05815
   isoleucine [extracellular] + Na+ [extracellular] + serine [cytosol] → isoleucine [cytosol] + Na+ [cytosol] + serine [extracellular]
   Genes: SLC7A6
   Evidence: PMID 14770309, 14770310
   MetaNetX MNXR105812

1192. MAR05646
   isoleucine [cytosol] + Na+ [extracellular] + serine [extracellular] → isoleucine [extracellular] + Na+ [cytosol] + serine [cytosol]
   Genes: SLC7A6 or SLC7A5
   Evidence: PMID 14770309, 14770310
   MetaNetX MNXR105658

1193. MAR05816
   isoleucine [extracellular] + methionine [cytosol] + Na+ [extracellular] → isoleucine [cytosol] + methionine [extracellular] + Na+ [cytosol]
   Genes: SLC7A6
   Evidence: PMID 14770309, 14770310
   MetaNetX MNXR105813

1194. MAR05661
   isoleucine [cytosol] + methionine [extracellular] + Na+ [extracellular] → isoleucine [extracellular] + methionine [cytosol] + Na+ [cytosol]
   Genes: SLC7A6 or SLC7A5
   Evidence: PMID 14770309, 14770310
   MetaNetX MNXR105673

1195. MAR05817
   isoleucine [extracellular] + Na+ [extracellular] + tryptophan [cytosol] → isoleucine [cytosol] + Na+ [cytosol] + tryptophan [extracellular]
   Genes: SLC7A6
   Evidence: PMID 14770309, 14770310
   MetaNetX MNXR105814

1196. MAR05676
   isoleucine [cytosol] + Na+ [extracellular] + tryptophan [extracellular] → isoleucine [extracellular] + Na+ [cytosol] + tryptophan [cytosol]
   Genes: SLC7A6 or SLC7A5
   Evidence: PMID 14770309, 14770310
   MetaNetX MNXR105688

1197. MAR05818
   isoleucine [extracellular] + Na+ [extracellular] + phenylalanine [cytosol] → isoleucine [cytosol] + Na+ [cytosol] + phenylalanine [extracellular]
   Genes: SLC7A6
   Evidence: PMID 14770309, 14770310
   MetaNetX MNXR105815

1198. MAR05691
   isoleucine [cytosol] + Na+ [extracellular] + phenylalanine [extracellular] → isoleucine [extracellular] + Na+ [cytosol] + phenylalanine [cytosol]
   Genes: SLC7A6
   Evidence: PMID 14770309, 14770310
   MetaNetX MNXR105703

1199. MAR05819
   isoleucine [extracellular] + Na+ [extracellular] + tyrosine [cytosol] → isoleucine [cytosol] + Na+ [cytosol] + tyrosine [extracellular]
   Genes: SLC7A6
   Evidence: PMID 14770309, 14770310
   MetaNetX MNXR105816

1200. MAR05706
   isoleucine [cytosol] + Na+ [extracellular] + tyrosine [extracellular] → isoleucine [extracellular] + Na+ [cytosol] + tyrosine [cytosol]
   Genes: SLC7A6
   Evidence: PMID 14770309, 14770310
   MetaNetX MNXR105718

1201. MAR05821
   isoleucine [extracellular] + leucine [cytosol] + Na+ [extracellular] → isoleucine [cytosol] + leucine [extracellular] + Na+ [cytosol]
   Genes: SLC7A6
   Evidence: PMID 14770309, 14770310
   MetaNetX MNXR105818

1202. MAR05736
   isoleucine [cytosol] + leucine [extracellular] + Na+ [extracellular] → isoleucine [extracellular] + leucine [cytosol] + Na+ [cytosol]
   Genes: SLC7A6
   Evidence: PMID 14770309, 14770310
   MetaNetX MNXR105743

1203. MAR05822
   isoleucine [extracellular] + Na+ [extracellular] + proline [cytosol] → isoleucine [cytosol] + Na+ [cytosol] + proline [extracellular]
   Genes: SLC7A6
   Evidence: PMID 14770309, 14770310
   MetaNetX MNXR105819

1204. MAR05751
   isoleucine [cytosol] + Na+ [extracellular] + proline [extracellular] → isoleucine [extracellular] + Na+ [cytosol] + proline [cytosol]
   Genes: SLC7A6
   Evidence: PMID 14770309, 14770310
   MetaNetX MNXR105758

1205. MAR05824
   isoleucine [extracellular] + Na+ [extracellular] + valine [cytosol] → isoleucine [cytosol] + Na+ [cytosol] + valine [extracellular]
   Genes: SLC7A6
   Evidence: PMID 14770309, 14770310
   MetaNetX MNXR105821

1206. MAR05781
   isoleucine [cytosol] + Na+ [extracellular] + valine [extracellular] → isoleucine [extracellular] + Na+ [cytosol] + valine [cytosol]
   Genes: SLC7A6
   Evidence: PMID 14770309, 14770310
   MetaNetX MNXR105783

1207. MAR05825
   isoleucine [extracellular] + Na+ [extracellular] + threonine [cytosol] → isoleucine [cytosol] + Na+ [cytosol] + threonine [extracellular]
   Genes: SLC7A6
   Evidence: PMID 14770309, 14770310
   MetaNetX MNXR105822

1208. MAR05796
   isoleucine [cytosol] + Na+ [extracellular] + threonine [extracellular] → isoleucine [extracellular] + Na+ [cytosol] + threonine [cytosol]
   Genes: SLC7A6
   Evidence: PMID 14770309, 14770310
   MetaNetX MNXR105793

1209. MAR05902
   isoleucine [extracellular] + lysine [cytosol] + Na+ [extracellular] → isoleucine [cytosol] + lysine [extracellular] + Na+ [cytosol]
   Genes: SLC7A6
   Evidence: PMID 14770309, 14770310
   MetaNetX MNXR105898

1210. MAR05922
   isoleucine [cytosol] + lysine [extracellular] → isoleucine [extracellular] + lysine [cytosol]
   Genes: SLC7A9 and SLC7A6 and SLC3A1
   Evidence: PMID 14770309, 14770310
   MetaNetX MNXR105918

1211. MAR05904
   isoleucine [extracellular] + Na+ [extracellular] + ornithine [cytosol] → isoleucine [cytosol] + Na+ [cytosol] + ornithine [extracellular]
   Genes: SLC7A6
   Evidence: PMID 14770309, 14770310
   MetaNetX MNXR105900

1212. MAR05954
   isoleucine [cytosol] + ornithine [extracellular] → isoleucine [extracellular] + ornithine [cytosol]
   Genes: SLC7A9 and SLC7A6 and SLC3A1
   Evidence: PMID 14770309, 14770310
   MetaNetX MNXR105948

1213. MAR09594
   chloride [extracellular] + isoleucine [extracellular] + 2 Na+ [extracellular] → chloride [cytosol] + isoleucine [cytosol] + 2 Na+ [cytosol]
   Genes: SLC6A9 or SLC6A14

1214. MAR05107
   isoleucine [cytosol] + H+ [inner mitochondria] → H+ [mitochondria] + isoleucine [mitochondria]
   MetaNetX MNXR100824

1215. Transport of Isoleucine, Mitochondrial (MAR01464), EC 1.1.1.42
   isoleucine [cytosol] ⇌ isoleucine [mitochondria]
   Evidence: PMID 11004451
   MetaNetX MNXR100824

1216. Iso-Leucine Transport by B0At3 (MAR09891)
   chloride [extracellular] + isoleucine [extracellular] + Na+ [extracellular] → chloride [cytosol] + isoleucine [cytosol] + Na+ [cytosol]
   Genes: CLTRN and SLC6A18

1217. MAR05854
   Na+ [extracellular] + ornithine [cytosol] + tryptophan [extracellular] → Na+ [cytosol] + ornithine [extracellular] + tryptophan [cytosol]
   Genes: SLC7A6
   Evidence: PMID 14770309, 14770310
   MetaNetX MNXR105850

1218. MAR05942
   ornithine [extracellular] + serine [cytosol] → ornithine [cytosol] + serine [extracellular]
   Genes: SLC7A9 and SLC7A6 and SLC3A1
   Evidence: PMID 14770309, 14770310
   MetaNetX MNXR105937

1219. MAR05859
   Na+ [extracellular] + ornithine [cytosol] + phenylalanine [extracellular] → Na+ [cytosol] + ornithine [extracellular] + phenylalanine [cytosol]
   Genes: SLC7A6
   Evidence: PMID 14770309, 14770310
   MetaNetX MNXR105855

1220. MAR05943
   methionine [cytosol] + ornithine [extracellular] → methionine [extracellular] + ornithine [cytosol]
   Genes: SLC7A9 and SLC7A6 and SLC3A1
   Evidence: PMID 14770309, 14770310
   MetaNetX MNXR105938

1221. MAR05650
   methionine [extracellular] + Na+ [extracellular] + serine [cytosol] → methionine [cytosol] + Na+ [cytosol] + serine [extracellular]
   Genes: SLC7A6 or SLC7A5
   Evidence: PMID 14770309, 14770310
   MetaNetX MNXR105662

1222. MAR05635
   methionine [cytosol] + Na+ [extracellular] + serine [extracellular] → methionine [extracellular] + Na+ [cytosol] + serine [cytosol]
   Genes: SLC7A6 or SLC7A5
   Evidence: PMID 14770309, 14770310
   MetaNetX MNXR105650

1223. MAR05651
   methionine [extracellular] + Na+ [extracellular] + tryptophan [cytosol] → methionine [cytosol] + Na+ [cytosol] + tryptophan [extracellular]
   Genes: SLC7A6 or SLC7A5
   Evidence: PMID 14770309, 14770310
   MetaNetX MNXR105663

1224. MAR05666
   methionine [cytosol] + Na+ [extracellular] + tryptophan [extracellular] → methionine [extracellular] + Na+ [cytosol] + tryptophan [cytosol]
   Genes: SLC7A6 or SLC7A5
   Evidence: PMID 14770309, 14770310
   MetaNetX MNXR105678

1225. MAR05652
   methionine [extracellular] + Na+ [extracellular] + phenylalanine [cytosol] → methionine [cytosol] + Na+ [cytosol] + phenylalanine [extracellular]
   Genes: SLC7A6 or SLC7A5
   Evidence: PMID 14770309, 14770310
   MetaNetX MNXR105664

1226. MAR05681
   methionine [cytosol] + Na+ [extracellular] + phenylalanine [extracellular] → methionine [extracellular] + Na+ [cytosol] + phenylalanine [cytosol]
   Genes: SLC7A6
   Evidence: PMID 14770309, 14770310
   MetaNetX MNXR105693

1227. MAR05653
   methionine [extracellular] + Na+ [extracellular] + tyrosine [cytosol] → methionine [cytosol] + Na+ [cytosol] + tyrosine [extracellular]
   Genes: SLC7A6 or SLC7A5
   Evidence: PMID 14770309, 14770310
   MetaNetX MNXR105665

1228. MAR05696
   methionine [cytosol] + Na+ [extracellular] + tyrosine [extracellular] → methionine [extracellular] + Na+ [cytosol] + tyrosine [cytosol]
   Genes: SLC7A6
   Evidence: PMID 14770309, 14770310
   MetaNetX MNXR105708

1229. MAR05655
   leucine [cytosol] + methionine [extracellular] + Na+ [extracellular] → leucine [extracellular] + methionine [cytosol] + Na+ [cytosol]
   Genes: SLC7A6 or SLC7A5
   Evidence: PMID 14770309, 14770310
   MetaNetX MNXR105667

1230. MAR05725
   leucine [extracellular] + Na+ [extracellular] + serine [cytosol] → leucine [cytosol] + Na+ [cytosol] + serine [extracellular]
   Genes: SLC7A6
   Evidence: PMID 14770309, 14770310
   MetaNetX MNXR105732

1231. MAR05640
   leucine [cytosol] + Na+ [extracellular] + serine [extracellular] → leucine [extracellular] + Na+ [cytosol] + serine [cytosol]
   Genes: SLC7A6 or SLC7A5
   Evidence: PMID 14770309, 14770310
   MetaNetX MNXR105654

1232. MAR05726
   leucine [extracellular] + methionine [cytosol] + Na+ [extracellular] → leucine [cytosol] + methionine [extracellular] + Na+ [cytosol]
   Genes: SLC7A6
   Evidence: PMID 14770309, 14770310
   MetaNetX MNXR105733

1233. MAR05670
   leucine [cytosol] + Na+ [extracellular] + tryptophan [extracellular] → leucine [extracellular] + Na+ [cytosol] + tryptophan [cytosol]
   Genes: SLC7A6 or SLC7A5
   Evidence: PMID 14770309, 14770310
   MetaNetX MNXR105682

1234. MAR05727
   leucine [extracellular] + Na+ [extracellular] + tryptophan [cytosol] → leucine [cytosol] + Na+ [cytosol] + tryptophan [extracellular]
   Genes: SLC7A6
   Evidence: PMID 14770309, 14770310
   MetaNetX MNXR105734

1235. MAR05685
   leucine [cytosol] + Na+ [extracellular] + phenylalanine [extracellular] → leucine [extracellular] + Na+ [cytosol] + phenylalanine [cytosol]
   Genes: SLC7A6
   Evidence: PMID 14770309, 14770310
   MetaNetX MNXR105697

1236. MAR05728
   leucine [extracellular] + Na+ [extracellular] + phenylalanine [cytosol] → leucine [cytosol] + Na+ [cytosol] + phenylalanine [extracellular]
   Genes: SLC7A6
   Evidence: PMID 14770309, 14770310
   MetaNetX MNXR105735

1237. MAR05700
   leucine [cytosol] + Na+ [extracellular] + tyrosine [extracellular] → leucine [extracellular] + Na+ [cytosol] + tyrosine [cytosol]
   Genes: SLC7A6
   Evidence: PMID 14770309, 14770310
   MetaNetX MNXR105712

1238. MAR05729
   leucine [extracellular] + Na+ [extracellular] + tyrosine [cytosol] → leucine [cytosol] + Na+ [cytosol] + tyrosine [extracellular]
   Genes: SLC7A6
   Evidence: PMID 14770309, 14770310
   MetaNetX MNXR105736

1239. MAR05746
   leucine [cytosol] + Na+ [extracellular] + proline [extracellular] → leucine [extracellular] + Na+ [cytosol] + proline [cytosol]
   Genes: SLC7A6
   Evidence: PMID 14770309, 14770310
   MetaNetX MNXR105753

1240. MAR05731
   leucine [extracellular] + Na+ [extracellular] + proline [cytosol] → leucine [cytosol] + Na+ [cytosol] + proline [extracellular]
   Genes: SLC7A6
   Evidence: PMID 14770309, 14770310
   MetaNetX MNXR105738

1241. MAR05776
   leucine [cytosol] + Na+ [extracellular] + valine [extracellular] → leucine [extracellular] + Na+ [cytosol] + valine [cytosol]
   Genes: SLC7A6
   Evidence: PMID 14770309, 14770310
   MetaNetX MNXR105778

1242. MAR05733
   leucine [extracellular] + Na+ [extracellular] + valine [cytosol] → leucine [cytosol] + Na+ [cytosol] + valine [extracellular]
   Genes: SLC7A6
   Evidence: PMID 14770309, 14770310
   MetaNetX MNXR105740

1243. MAR05791
   leucine [cytosol] + Na+ [extracellular] + threonine [extracellular] → leucine [extracellular] + Na+ [cytosol] + threonine [cytosol]
   Genes: SLC7A6
   Evidence: PMID 14770309, 14770310
   MetaNetX MNXR105789

1244. MAR05734
   leucine [extracellular] + Na+ [extracellular] + threonine [cytosol] → leucine [cytosol] + Na+ [cytosol] + threonine [extracellular]
   Genes: SLC7A6
   Evidence: PMID 14770309, 14770310
   MetaNetX MNXR105741

1245. MAR05916
   leucine [cytosol] + lysine [extracellular] → leucine [extracellular] + lysine [cytosol]
   Genes: SLC7A9 and SLC7A6 and SLC3A1
   Evidence: PMID 14770309, 14770310
   MetaNetX MNXR105912

1246. MAR05872
   leucine [extracellular] + lysine [cytosol] + Na+ [extracellular] → leucine [cytosol] + lysine [extracellular] + Na+ [cytosol]
   Genes: SLC7A6
   Evidence: PMID 14770309, 14770310
   MetaNetX MNXR105868

1247. MAR05948
   leucine [cytosol] + ornithine [extracellular] → leucine [extracellular] + ornithine [cytosol]
   Genes: SLC7A9 and SLC7A6 and SLC3A1
   Evidence: PMID 14770309, 14770310

1248. MAR05874
   leucine [extracellular] + Na+ [extracellular] + ornithine [cytosol] → leucine [cytosol] + Na+ [cytosol] + ornithine [extracellular]
   Genes: SLC7A6
   Evidence: PMID 14770309, 14770310
   MetaNetX MNXR105870

1249. MAR05109
   leucine [cytosol] + H+ [inner mitochondria] → H+ [mitochondria] + leucine [mitochondria]
   MetaNetX MNXR101057

1250. Transport of L-Leucine, Mitochondrial (MAR01480), EC 1.1.1.28
   leucine [cytosol] ⇌ leucine [mitochondria]
   Evidence: PMID 11004451
   MetaNetX MNXR101057

1251. Transport of 3, 4-Dihydroxy-L-Phenylalanine by Lat1 in Association with 4F2Hc, Across the Apical Surface of the Membranes (MAR06859)
   L-dopa [extracellular] + leucine [cytosol] → L-dopa [cytosol] + leucine [extracellular]
   Genes: SLC7A5 and SLC3A2
   Evidence: PMID 19035290, 12634921, 11901210
   MetaNetX MNXR94837

1252. MAR08081
   L-dopa [cytosol] ⇌ L-dopa [extracellular]
   Genes: SLC16A10
   MetaNetX MNXR94838

1253. MAR09595
   chloride [extracellular] + leucine [extracellular] + 2 Na+ [extracellular] → chloride [cytosol] + leucine [cytosol] + 2 Na+ [cytosol]
   Genes: SLC6A9 or SLC6A14

1254. Transport of L-Cystine in Exchange of L-Leucine by B0, +At Transporter (MAR06892)
   cystine [extracellular] + leucine [cytosol] → cystine [cytosol] + leucine [extracellular]
   Genes: SLC7A9 and SLC3A1
   Evidence: PMID 10958334, 19184091, 18195088, 11546643
   MetaNetX MNXR97016

1255. Transport of L-Kynurenine (MAR09403), EC 5.1.3.1
   leucine [cytosol] + kynurenine [extracellular] ⇌ kynurenine [cytosol] + leucine [extracellular]
   Genes: SLC43A1

1256. Transport of L-Kynurenine (MAR09274)
   kynurenine [extracellular] ⇌ kynurenine [cytosol]
   Genes: SLC43A1 or SLC43A2

1257. Transport of L-Kynurenine (MAR09402)
   phenylalanine [cytosol] + kynurenine [extracellular] ⇌ kynurenine [cytosol] + phenylalanine [extracellular]
   Genes: SLC7A8

1258. MAR05082
   phenylalanine [cytosol] ⇌ phenylalanine [extracellular]
   Genes: (SLC7A8 and SLC3A2) or SLC7A2 or SLC7A5 or SLC16A10 or SLC36A1 or SLC7A1 or SLC43A1 or SLC7A7 or SLC7A3 or SLC43A2
   Evidence: PMID 12930836, 16288981, 911815, 10049700, 10574970, 11389679, 11557028, 11564694, 12824232, 14574404
   MetaNetX MNXR102637

1259. MAR05319
   Na+ [extracellular] + phenylalanine [extracellular] → Na+ [cytosol] + phenylalanine [cytosol]
   Genes: SLC7A2 or SLC38A1 or SLC38A2 or SLC38A4 or SLC7A1 or SLC7A3 or SLC6A19 or SLC6A14
   MetaNetX MNXR102636

1260. MAR05502
   phenylalanine [cytosol] + serine [extracellular] ⇌ phenylalanine [extracellular] + serine [cytosol]
   Genes: SLC7A5
   Evidence: PMID 14770309, 14770310
   MetaNetX MNXR105541

1261. MAR05523
   phenylalanine [cytosol] + tryptophan [extracellular] ⇌ phenylalanine [extracellular] + tryptophan [cytosol]
   Genes: SLC7A5
   Evidence: PMID 14770309, 14770310
   MetaNetX MNXR105561

1262. MAR05533
   phenylalanine [cytosol] + tyrosine [extracellular] ⇌ phenylalanine [extracellular] + tyrosine [cytosol]
   Genes: SLC7A5 or ABCA1
   Evidence: PMID 14770309, 14770310
   MetaNetX MNXR104997

1263. MAR05536
   phenylalanine [cytosol] + proline [extracellular] ⇌ phenylalanine [extracellular] + proline [cytosol]
   Genes: SLC7A5 or ABCA1
   Evidence: PMID 14770309, 14770310
   MetaNetX MNXR105571

1264. MAR05538
   phenylalanine [cytosol] + valine [extracellular] ⇌ phenylalanine [extracellular] + valine [cytosol]
   Genes: SLC7A5 or ABCA1
   Evidence: PMID 14770309, 14770310
   MetaNetX MNXR105185

1265. MAR05539
   phenylalanine [cytosol] + threonine [extracellular] ⇌ phenylalanine [extracellular] + threonine [cytosol]
   Genes: SLC7A5 or ABCA1
   Evidence: PMID 14770309, 14770310
   MetaNetX MNXR104844

1266. MAR05680
   Na+ [extracellular] + phenylalanine [extracellular] + serine [cytosol] → Na+ [cytosol] + phenylalanine [cytosol] + serine [extracellular]
   Genes: SLC7A6
   Evidence: PMID 14770309, 14770310
   MetaNetX MNXR105692

1267. MAR05637
   Na+ [extracellular] + phenylalanine [cytosol] + serine [extracellular] → Na+ [cytosol] + phenylalanine [extracellular] + serine [cytosol]
   Genes: SLC7A6 or SLC7A5
   Evidence: PMID 14770309, 14770310
   MetaNetX MNXR105652

1268. MAR05682
   Na+ [extracellular] + phenylalanine [extracellular] + tryptophan [cytosol] → Na+ [cytosol] + phenylalanine [cytosol] + tryptophan [extracellular]
   Genes: SLC7A6
   Evidence: PMID 14770309, 14770310
   MetaNetX MNXR105694